One subsystem of AGORA 1.03 Dialister invisus DSM 15470, a genome-scale metabolic model of Dialister invisus DSM 15470: 8 reactions and 8 genes.

1. Alanine Racemase, EC 5.1.1.1
   L-alanine <=> D-alanine  (cytosol)
   Genes: 592028.3.peg.10

2. D-alanine--D-alanine ligase (EC 6.3.2.4)
   2 D-alanine + ATP => ADP + D-Alanyl-D-alanine + H+ + phosphate  (cytosol)
   Genes: unknown gene

3. N-Acetyl-L-Aspartate Amidohydrolase, EC 3.5.1.14, 3.5.1.15
   N-acetyl-L-aspartate(2-) + H2O => acetate + L-aspartate(1-)  (cytosol)
   Genes: g.2571.peg.1011

4. argininosuccinate synthase, reversible
   L-aspartate(1-) + ATP + L-citrulline <=> AMP + N(omega)-(L-Arginino)succinate + H+ + Diphosphate  (cytosol)
   Genes: 592028.3.peg.1762

5. Argininosuccinate Lyase, EC 4.3.2.1
   N(omega)-(L-Arginino)succinate <=> L-argininium(1+) + Fumarate  (cytosol)
   Genes: 592028.3.peg.1763

6. L-aspartase, EC 4.3.1.1
   L-aspartate(1-) => Fumarate + Ammonium  (cytosol)
   Genes: 592028.3.peg.63

7. Aspartate Transaminase, EC 2.6.1.1
   2-Oxoglutarate + L-aspartate(1-) <=> L-glutamate(1-) + Oxaloacetate  (cytosol)
   Genes: 592028.3.peg.42 or 592028.3.peg.790

8. L-Asparagine Amidohydrolase / Cyanoamino Acid Metabolism / Nitrogen Metabolism Ec:3.5.1.1 Ec:3.5.1.38
   L-asparagine + H2O => L-aspartate(1-) + Ammonium  (cytosol)
   Genes: 592028.3.peg.920

Subsystem: Alanine and aspartate metabolism